Coenzyme B12 biosynthesis in Yersinia pestis Pestoides F
Subsystem of Yersinia pestis Pestoides F SEED model (ModelSEED/ProjectNotebooks), a genome-scale metabolic model of Yersinia pestis Pestoides F. It holds 3 reactions and 2 genes.

1. ATP:cobinamide Cobeta-adenosyltransferase (rxn05029), EC 2.5.1.17
   ATP + Cobinamide <=> Triphosphate + Adenosyl cobinamide  (cytosol)
   Genes: peg.1052

2. cob(I)alamin adenosyltransferase (rxn08194), EC 2.5.1.17
   ATP + Cbl <=> Calomide + Triphosphate  (cytosol)
   Genes: peg.1052

3. cobaltochelatase (rxn10476), EC 6.6.1.2
   H2O + ATP + Co2+ + Hydrogenobyrinate diamide <=> ADP + Phosphate + 2 H+ + Cob(II)yrinate diamide  (cytosol)
   Genes: peg.128